Tyrosine metabolism in Mus musculus
Subsystem of RAW264_7 (rutaolta/scientific_python), a genome-scale metabolic model of Mus musculus. It holds 30 reactions and 30 genes.

1. 34DHPLACOX
   3;4-Dihydroxyphenylacetaldehyde + H2O + NAD+ => 3;4-Dihydroxyphenylacetate + 2 H+ + NADH  (cytoplasm)
   Genes: (Aldh3a1) or (S0001) or (Aldh1a3) or (Aldh3b1)

2. 34DHPLACOX(NADP)
   3;4-Dihydroxyphenylacetaldehyde + H2O + NADP+ <=> 3;4-Dihydroxyphenylacetate + 2 H+ + NADPH  (cytoplasm)
   Genes: (S0001) or (Aldh3b1) or (Aldh3a1)

3. 3-Methoxy-4-hydroxyphenylglycolaldehyde:NAD+ oxidoreductase, EC 1.2.1.5
   3-Methoxy-4-hydroxyphenylglycolaldehyde + H2O + NAD+ => 3-Methoxy-4-hydroxymandelate + 2 H+ + NADH  (cytoplasm)
   Genes: (S0001) or (Aldh1a3) or (Aldh3b1) or (Aldh3a1)

4. 3MOX4HOXPGALDOX(NADP)
   3-Methoxy-4-hydroxyphenylglycolaldehyde + H2O + NADP+ <=> 3-Methoxy-4-hydroxymandelate + 2 H+ + NADPH  (cytoplasm)
   Genes: (S0001) or (Aldh1a3) or (Aldh3b1) or (Aldh3a1)

5. Hydrogen peroxide synthesis (NADPH dependent), EC 1.6.3.1
   H+ + NADPH + O2 => Hydrogen peroxide + NADP+  (cytoplasm)
   Genes: (Duox1) or (Duox2) or (Duox1)

6. Tyrosine 3-monooxygenase
   O2 + Tetrahydrobiopterin + L-Tyrosine => 3;4-Dihydroxy-L-phenylalanine + Tetrahydrobiopterin-4a-carbinolamine  (cytoplasm)
   Genes: (Th) or (Th) or (Th)

7. 3-Hydroxy-L-tyrosine carboxy-lyase, EC 4.1.1.28
   3;4-Dihydroxy-L-phenylalanine + H+ => CO2 + Dopamine  (cytoplasm)
   Genes: Ddc

8. Dopamine beta-monooxygenase, EC 1.14.17.1
   L-Ascorbate + Dopamine + O2 => Dehydroascorbate + H2O + Norepinephrine  (cytoplasm)
   Genes: (Moxd1) or (Dbh)

9. Noradrenaline N-methyltransferase, EC 2.1.1.28
   S-Adenosyl-L-methionine + Norepinephrine => Adrenaline + S-Adenosyl-L-homocysteine + H+  (cytoplasm)
   Genes: Pnmt

10. 4-[(1R)-1-Hydroxy-2-(methylamino)ethyl]-1,2-benzenediol:oxygen oxidoreductase(deaminating)(flavin-containing), EC 1.4.3.4
   Adrenaline + H2O + O2 => 3;4-Dihydroxymandelaldehyde + Hydrogen peroxide + Methylamine  (cytoplasm)
   Genes: (Maoa) or (Maob)

11. 3,4-Dihydroxyphenylethyleneglycol NAD+ oxidoreductase, EC 1.1.1.1
   3;4-Dihydroxymandelaldehyde + H+ + NADH <=> 3;4-Dihydroxyphenylethyleneglycol + NAD+  (cytoplasm)
   Genes: (S0001) or (Adh4) or (S0001 and S0001) or (Adh7) or (Adh1 and S0001) or (Adh5) or (Adhfe1) or (S0001 and Adh1)

12. 3,4-Dihydroxymandelaldehyde:NAD+ oxidoreductase, EC 1.2.1.5
   3;4-Dihydroxymandelaldehyde + H2O + NAD+ => 3;4-Dihydroxymandelate + 2 H+ + NADH  (cytoplasm)
   Genes: (Aldh3b1) or (Aldh3a1) or (Aldh1a3)

13. 34DHXMANDACOX(NADP)
   3;4-Dihydroxymandelaldehyde + H2O + NADP+ <=> 3;4-Dihydroxymandelate + 2 H+ + NADPH  (cytoplasm)
   Genes: (Aldh3b1) or (S0001)

14. Methylamine:oxygen oxidoreductase (deaminating) (copper-containing), EC 1.4.3.21, 1.4.3.6
   H2O + Methylamine + O2 => Formaldehyde + Hydrogen peroxide + Ammonium  (cytoplasm)
   Genes: (Aoc3) or (Aoc1) or (Aoc2) or (Aoc2)

15. Formaldehyde dehydrogenase, EC 1.1.1.284, 1.2.1.1
   Formaldehyde + Reduced glutathione + NAD+ <=> S-Formylglutathione + H+ + NADH  (cytoplasm)
   Genes: Adh5

16. SFGTH
   S-Formylglutathione + H2O <=> Formate + Reduced glutathione + H+  (cytoplasm)
   Genes: Esd

17. Tyrosine:dopa oxidase (dopaquinone producing 2), EC 1.14.18.1
   2 3;4-Dihydroxy-L-phenylalanine + O2 => 2 Dopaquinone + 2 H2O  (cytoplasm)
   Genes: Tyr

18. Dopaquinone isomerase 1
   Dopaquinone <=> 2-Carboxy-2;3-dihydro-5;6-dihydroxyindole + H+  (cytoplasm)

19. L-dopachrome isomerase 1
   2 2-Carboxy-2;3-dihydro-5;6-dihydroxyindole + O2 => 2 L-Dopachrome + 2 H2O  (cytoplasm)
   Genes: Tyr

20. Dopachrome tautomerase, EC 5.3.3.12
   L-Dopachrome <=> 5;6-Dihydroxyindole-2-carboxylate  (cytoplasm)
   Genes: Dct

21. TYRASE
   5;6-Dihydroxyindole-2-carboxylate => Melanin  (cytoplasm)
   Genes: Tyrp1

22. L-Tyrosine carboxy-lyase, EC 4.1.1.25, 4.1.1.28
   H+ + L-Tyrosine => CO2 + Tyramine  (cytoplasm)
   Genes: Ddc

23. Tyramine:oxygen oxidoreductase(deaminating)(flavin-containing) (cytosol), EC 1.4.3.21, 1.4.3.22, 1.4.3.4
   H2O + O2 + Tyramine => 4-Hydroxyphenylacetaldehyde + Hydrogen peroxide + Ammonium  (cytoplasm)
   Genes: (Maoa) or (Maob)

24. 4HOXPACDOX(NADP)
   4-Hydroxyphenylacetaldehyde + H2O + NADP+ <=> 4-Hydroxyphenylacetate + 2 H+ + NADPH  (cytoplasm)
   Genes: (S0001) or (Aldh1a3) or (Aldh3b1) or (Aldh3a1)

25. Tyrosine:dopa oxidase, EC 1.14.18.1
   O2 + 2 L-Tyrosine => 2 3;4-Dihydroxy-L-phenylalanine  (cytoplasm)
   Genes: Tyr

26. Tyrosine transaminase, EC 2.6.1.1, 2.6.1.5, 2.6.1.57
   2-Oxoglutarate + L-Tyrosine <=> 3-(4-Hydroxyphenyl)pyruvate + L-Glutamate  (cytoplasm)
   Genes: Got1

27. 4 Hydroxyphenylpyruvateoxygen oxidoreductase, EC 1.13.11.27
   3-(4-Hydroxyphenyl)pyruvate + O2 => CO2 + Homogentisate  (cytoplasm)
   Genes: Hpd

28. Homogentisateoxygen 1 2 oxidoreductase  decyclizing, EC 1.13.11.5
   Homogentisate + O2 => 4-Maleylacetoacetate + H+  (cytoplasm)
   Genes: Hgd

29. Maleylacetoacetate isomerase, EC 5.2.1.2
   4-Maleylacetoacetate => 4-Fumarylacetoacetate  (cytoplasm)
   Genes: (Gstz1) or (Gstz1) or (Gstz1)

30. Fumarylacetoacetase, EC 3.7.1.2
   4-Fumarylacetoacetate + H2O => Acetoacetate + Fumarate + H+  (cytoplasm)
   Genes: Fah

Genes: S0001, Adh4, Adh7, Adh1, Adh5, Adhfe1, Aldh3a1, Aldh1a3, Aldh3b1, Hpd, Ddc, Maoa, Maob, Dct, Moxd1, Dbh, Tyr, Fah, Duox1, Duox2, Hgd, Gstz1, Aoc3, Aoc1, Aoc2, Pnmt, Esd, Th, Tyrp1, Got1